One subsystem of Pseudomonas_E_iridis_S35_bc30_testmultiplegenomes (TheMEMOLab/SalmonMicrobialGenomeAtlas_SMGA), a genome-scale metabolic model of an organism or community that the file does not name: 8 reactions and 10 genes.

1. Carbamoyl-Phosphate Synthase (Glutamine-Hydrolysing), EC 6.3.5.5
   2 ATP + L-glutamine + Water + Bicarbonate -> 2 ADP + Carbamoyl phosphate + L-glutamate + 2 proton + hydrogenphosphate  (cytosol)
   Genes: Pseudomonas_E_iridis_S35_bc30__testmultiplegenomes.RAST.CDS.4738 and Pseudomonas_E_iridis_S35_bc30__testmultiplegenomes.RAST.CDS.4737

2. aspartate carbamoyltransferase, EC 2.1.3.2
   L-aspartate + Carbamoyl phosphate -> N-Carbamoyl-L-aspartate + proton + hydrogenphosphate  (cytosol)
   Genes: Pseudomonas_E_iridis_S35_bc30__testmultiplegenomes.RAST.CDS.162

3. Dihydroorotase, EC 3.5.2.3
   (S)-dihydroorotate + Water <-> N-Carbamoyl-L-aspartate + proton  (cytosol)
   Genes: Pseudomonas_E_iridis_S35_bc30__testmultiplegenomes.RAST.CDS.989 or Pseudomonas_E_iridis_S35_bc30__testmultiplegenomes.RAST.CDS.161 or Pseudomonas_E_iridis_S35_bc30__testmultiplegenomes.RAST.CDS.5614

4. CTP Synthase (Glutamine), EC 6.3.4.2
   ATP + L-glutamine + Water + UTP -> ADP + CTP + L-glutamate + 2 proton + hydrogenphosphate  (cytosol)
   Genes: Pseudomonas_E_iridis_S35_bc30__testmultiplegenomes.RAST.CDS.4367

5. dihydoorotic acid dehydrogenase (quinone8)
   (S)-dihydroorotate + Ubiquinone-8 -> Orotate + Ubiquinol-8  (cytosol)
   Genes: Pseudomonas_E_iridis_S35_bc30__testmultiplegenomes.RAST.CDS.3674

6. Orotidine-5-phosphate pyrophosphate phosphoribosyltransferase
   Orotate + 5-Phospho-alpha-D-ribose 1-diphosphate -> Orotidine 5-phosphate + Diphosphate  (cytosol)
   Genes: Pseudomonas_E_iridis_S35_bc30__testmultiplegenomes.RAST.CDS.5729

7. Orotidine-5-Phosphate Decarboxylase, EC 4.1.1.23
   proton + Orotidine 5-phosphate -> Carbon dioxide + UMP  (cytosol)
   Genes: Pseudomonas_E_iridis_S35_bc30__testmultiplegenomes.RAST.CDS.1341

8. dihydroorotic acid (menaquinone-8)
   (S)-dihydroorotate + Menaquinone 8 -> Menaquinol 8 + Orotate  (cytosol)
   Genes: Pseudomonas_E_iridis_S35_bc30__testmultiplegenomes.RAST.CDS.3674

Genes: Pseudomonas_E_iridis_S35_bc30__testmultiplegenomes.RAST.CDS.162, Pseudomonas_E_iridis_S35_bc30__testmultiplegenomes.RAST.CDS.4738, Pseudomonas_E_iridis_S35_bc30__testmultiplegenomes.RAST.CDS.4737, Pseudomonas_E_iridis_S35_bc30__testmultiplegenomes.RAST.CDS.4367, Pseudomonas_E_iridis_S35_bc30__testmultiplegenomes.RAST.CDS.3674, Pseudomonas_E_iridis_S35_bc30__testmultiplegenomes.RAST.CDS.989, Pseudomonas_E_iridis_S35_bc30__testmultiplegenomes.RAST.CDS.161, Pseudomonas_E_iridis_S35_bc30__testmultiplegenomes.RAST.CDS.5614, Pseudomonas_E_iridis_S35_bc30__testmultiplegenomes.RAST.CDS.1341, Pseudomonas_E_iridis_S35_bc30__testmultiplegenomes.RAST.CDS.5729

Subsystem: Pyrimidine synthesis